ectocyc_23_juillet_correct_with_REVERSE (sthiele/pyasp): colanic acid building blocks biosynthesis
Organism: an organism or community that the file does not name
7 reactions.
The model file names no subsystems; reactions are grouped by the subsystem or pathway that their identifiers have in BiGG, VMH, KEGG or MetaCyc, so a group may be only a fragment of its pathway.

1. UTP:alpha-D-glucose-1-phosphate uridylyltransferase
   UDP-D-glucose: C15H22N2O17P2 + diphosphate: HO7P2 -> H+: H + alpha-D-glucose 1-phosphate: C6H11O9P + UTP: C9H11N2O15P3  (CCO-CYTOSOL)

2. alpha-D-Glucose 1-phosphate 1,6-phosphomutase
   alpha-D-glucose 1-phosphate: C6H11O9P <-> alpha-D-glucose 6-phosphate: C6H11O9P  (CCO-CYTOSOL)

3. UDPglucose:NAD+ oxidoreductase
   UDP-D-glucose: C15H22N2O17P2 + H2O: H2O + 2 NAD+: C21H26N7O14P2 <-> 3 H+: H + UDP-D-glucuronate: C15H19N2O18P2 + 2 NADH: C21H27N7O14P2  (CCO-CYTOSOL)

4. GDPmannose 4,6-hydro-lyase
   GDP-alpha-D-mannose: C16H23N5O16P2 <-> GDP-4-dehydro-6-deoxy-D-mannose: C16H21N5O15P2 + H2O: H2O  (CCO-CYTOSOL)

5. UDPglucose 4-epimerase
   UDP-D-glucose: C15H22N2O17P2 <-> UDP-D-galactose: C15H22N2O17P2  (CCO-CYTOSOL)

6. D-mannose-6-phosphate aldose-ketose-isomerase
   D-mannose 6-phosphate: C6H11O9P <-> D-fructose-6-phosphate: C6H11O9P  (CCO-CYTOSOL)

7. D-Mannose 6-phosphate 1,6-phosphomutase
   D-mannose 6-phosphate: C6H11O9P -> alpha-D-mannose 1-phosphate: C6H11O9P  (CCO-CYTOSOL)